Oleispira_sp_MAG_02_testmultiplegenomes (TheMEMOLab/SalmonMicrobialGenomeAtlas_SMGA): Folate metabolism
Organism: an organism or community that the file does not name
17 reactions and 20 genes.

reaction | equation | compartment | EC | gene rule | PMID
ADCS: 4-amino-4-deoxychorismate synthase | chorismate + L-glutamine -> 4-amino-4-deoxychorismate + L-glutamate | cytosol | 2.6.1.85 | Oleispira_sp._MAG_02__testmultiplegenomes.RAST.CDS.29 | -
ADCL: 4-aminobenzoate synthase | 4-amino-4-deoxychorismate -> 4-Aminobenzoate + H+ + Pyruvate | cytosol | 4.1.3.38 | Oleispira_sp._MAG_02__testmultiplegenomes.RAST.CDS.267 | -
DHPS: dihydropteroate synthase | 2-Amino-4-hydroxy-6-hydroxymethyl-7,8-dihydropteridine + 4-Aminobenzoate -> Dihydropteroate + H2O | cytosol | - | Oleispira_sp._MAG_02__testmultiplegenomes.RAST.CDS.2238 or Oleispira_sp._MAG_02__testmultiplegenomes.RAST.CDS.1162 | -
FOLD3: dihydropteroate synthase | 2-Amino-4-hydroxy-6-hydroxymethyl-7,8-dihydropteridine diphosphate + 4-Aminobenzoate -> Dihydropteroate + Diphosphate | cytosol | 2.5.1.15 | Oleispira_sp._MAG_02__testmultiplegenomes.RAST.CDS.2238 or Oleispira_sp._MAG_02__testmultiplegenomes.RAST.CDS.1162 | -
AKP1: alkaline phosphatase (Dihydroneopterin) | 7,8-dihydroneopterin 3-triphosphate(4-) + 3 H2O -> Dihydroneopterin + 2 H+ + 3 phosphate | cytosol | 3.1.3.1 | (Oleispira_sp._MAG_02__testmultiplegenomes.RAST.CDS.518 or Oleispira_sp._MAG_02__testmultiplegenomes.RAST.CDS.1670 or Oleispira_sp._MAG_02__testmultiplegenomes.RAST.CDS.1694 or Oleispira_sp._MAG_02__testmultiplegenomes.RAST.CDS.1695 or Oleispira_sp._MAG_02__testmultiplegenomes.RAST.CDS.994 or Oleispira_sp._MAG_02__testmultiplegenomes.RAST.CDS.2102) or Oleispira_sp._MAG_02__testmultiplegenomes.RAST.CDS.2135 | -
DHFOR2: dihydrofolate reductase | 7,8-Dihydrofolate + NADP+ <-> Folate + NADPH | cytosol | - | Oleispira_sp._MAG_02__testmultiplegenomes.RAST.CDS.1473 | -
DHFR: Dihydrofolate Reductase | 7,8-Dihydrofolate + H+ + NADPH <-> NADP+ + 5,6,7,8-Tetrahydrofolate | cytosol | 1.5.1.3 | Oleispira_sp._MAG_02__testmultiplegenomes.RAST.CDS.1473 | -
FTHFL: Formate-Tetrahydrofolate Ligase | ATP + Formate + 5,6,7,8-Tetrahydrofolate -> 10-Formyltetrahydrofolate + ADP + phosphate | cytosol | - | - | -
FTHFD: formyltetrahydrofolate deformylase | 10-Formyltetrahydrofolate + H2O -> Formate + H+ + 5,6,7,8-Tetrahydrofolate | cytosol | 3.5.1.10 | Oleispira_sp._MAG_02__testmultiplegenomes.RAST.CDS.2105 or Oleispira_sp._MAG_02__testmultiplegenomes.RAST.CDS.2329 | -
FOMETR: aminomethyltransferase | 5-formyltetrahydrofolate(2-) + H+ <-> H2O + 5,10-Methenyltetrahydrofolate | cytosol | - | Oleispira_sp._MAG_02__testmultiplegenomes.RAST.CDS.1902 | -
FTHFCL: 5-Formethyltetrahydrofolate Cyclo-Ligase | 5-formyltetrahydrofolate(2-) + ATP -> ADP + 5,10-Methenyltetrahydrofolate + phosphate | cytosol | 6.3.3.2 | Oleispira_sp._MAG_02__testmultiplegenomes.RAST.CDS.1489 | -
HPPK: 2-amino-4-hydroxy-6-hydroxymethyldihydropteridine diphosphokinase | 2-Amino-4-hydroxy-6-hydroxymethyl-7,8-dihydropteridine + ATP -> 2-Amino-4-hydroxy-6-hydroxymethyl-7,8-dihydropteridine diphosphate + AMP + H+ | cytosol | - | Oleispira_sp._MAG_02__testmultiplegenomes.RAST.CDS.1162 | -
METFR: methylenetetrahydrofolate reductase NADPH2 | 5-Methyltetrahydrofolate + NADP+ <-> 2 H+ + 5,10-Methylenetetrahydrofolate + NADPH | cytosol | - | Oleispira_sp._MAG_02__testmultiplegenomes.RAST.CDS.877 or Oleispira_sp._MAG_02__testmultiplegenomes.RAST.CDS.1287 | -
r0120: GTP 7, 8-8, 9-Dihydrolase | GTP + H2O -> Formamidopyrimidine nucleoside triphosphate | cytosol | 3.5.4.16 | Oleispira_sp._MAG_02__testmultiplegenomes.RAST.CDS.279 | -
r0775: Formamidopyrimidine Nucleoside Triphosphate 7, 8-8, 9-Dihydrolase | Formamidopyrimidine nucleoside triphosphate + H2O -> 2,5-Diaminopyrimidine nucleoside triphosphate + Formate + H+ | cytosol | 3.5.4.16 | Oleispira_sp._MAG_02__testmultiplegenomes.RAST.CDS.279 | -
r0777: GTP 7, 8-8, 9-Dihydrolase | 2,5-Diaminopyrimidine nucleoside triphosphate -> 2,5-Diamino-6-(5-triphosphoryl-3,4-trihydroxy-2-oxopentyl)- amino-4-oxopyrimidine | cytosol | 3.5.4.16 | Oleispira_sp._MAG_02__testmultiplegenomes.RAST.CDS.279 | -
r0708: 2-Amino-4-Hydroxy-6- (Erythro-1, 2, 3-Trihydroxypropyl) Dihydropteridine Triphosphate 7, 8-8, 9-Dihydrolase | 7,8-dihydroneopterin 3-triphosphate(4-) + H2O -> 2,5-Diamino-6-(5-triphosphoryl-3,4-trihydroxy-2-oxopentyl)- amino-4-oxopyrimidine | cytosol | 3.5.4.16 | Oleispira_sp._MAG_02__testmultiplegenomes.RAST.CDS.1306 or Oleispira_sp._MAG_02__testmultiplegenomes.RAST.CDS.279 | -

Genes: Oleispira_sp._MAG_02__testmultiplegenomes.RAST.CDS.267, Oleispira_sp._MAG_02__testmultiplegenomes.RAST.CDS.29, Oleispira_sp._MAG_02__testmultiplegenomes.RAST.CDS.518, Oleispira_sp._MAG_02__testmultiplegenomes.RAST.CDS.1670, Oleispira_sp._MAG_02__testmultiplegenomes.RAST.CDS.1694, Oleispira_sp._MAG_02__testmultiplegenomes.RAST.CDS.1695, Oleispira_sp._MAG_02__testmultiplegenomes.RAST.CDS.994, Oleispira_sp._MAG_02__testmultiplegenomes.RAST.CDS.2102, Oleispira_sp._MAG_02__testmultiplegenomes.RAST.CDS.2135, Oleispira_sp._MAG_02__testmultiplegenomes.RAST.CDS.1473, Oleispira_sp._MAG_02__testmultiplegenomes.RAST.CDS.2238, Oleispira_sp._MAG_02__testmultiplegenomes.RAST.CDS.1162, Oleispira_sp._MAG_02__testmultiplegenomes.RAST.CDS.1902, Oleispira_sp._MAG_02__testmultiplegenomes.RAST.CDS.1489, Oleispira_sp._MAG_02__testmultiplegenomes.RAST.CDS.2105, Oleispira_sp._MAG_02__testmultiplegenomes.RAST.CDS.2329, Oleispira_sp._MAG_02__testmultiplegenomes.RAST.CDS.877, Oleispira_sp._MAG_02__testmultiplegenomes.RAST.CDS.1287, Oleispira_sp._MAG_02__testmultiplegenomes.RAST.CDS.279, Oleispira_sp._MAG_02__testmultiplegenomes.RAST.CDS.1306